A KEGG organism pathway
Organism: Bacillus velezensis TrigoCor1448 (Prokaryotes > Bacteria > Bacilli > Bacillus)
Genes are placed on KEGG's reference pathway by orthology. The organism may not use every step.

Reactions:
D-Glucose 1-phosphate => dTDP-glucose. dTTP + D-Glucose 1-phosphate <=> Diphosphate + dTDP-glucose (R02328, EC 2.7.7.24). Catalysed by glucose-1-phosphate thymidylyltransferase: AJ82_19805.
dTDP-glucose => dTDP-4-oxo-6-deoxy-D-glucose. dTDP-glucose <=> dTDP-4-oxo-6-deoxy-D-glucose + H2O (R06513, EC 4.2.1.46). Catalysed by dTDP-glucose 4,6-dehydratase: AJ82_19800.

This pathway is Acarbose and validamycin biosynthesis - Bacillus velezensis TrigoCor1448.
KEGG pathway bamt00525
Class: Metabolism > Biosynthesis of other secondary metabolites
